Cardiolipin Biosynthesis CL(12:0/i-12:0/a-13:0/i-17:0) (SMP0192857)

Organism: Homo sapiens
Category: Metabolite Pathway / Metabolic

Description:
Cardiolipin (CL) is an important component of the inner mitochondrial membrane where it constitutes about 20% of the total lipid composition. It is essential for the optimal function of numerous enzymes that are involved in mitochondrial energy metabolism (Wikipedia). Cardiolipin biosynthesis occurs mainly in the mitochondria, but there also exists an alternative synthesis route for CDP-diacylglycerol that takes place in the endoplasmic reticulum. This second route may supplement this pathway. All membrane-localized enzymes are coloured dark green in the image. First, dihydroxyacetone phosphate (or glycerone phosphate) from glycolysis is used by the cytosolic enzyme glycerol-3-phosphate dehydrogenase [NAD(+)] to synthesize sn-glycerol 3-phosphate. Second, the mitochondrial outer membrane enzyme glycerol-3-phosphate acyltransferase esterifies an acyl-group to the sn-1 position of sn-glycerol 3-phosphate to form 1-acyl-sn-glycerol 3-phosphate (lysophosphatidic acid or LPA). Third, the enzyme 1-acyl-sn-glycerol-3-phosphate acyltransferase converts LPA into phosphatidic acid (PA or 1,2-diacyl-sn-glycerol 3-phosphate) by esterifying an acyl-group to the sn-2 position of the glycerol backbone. PA is then transferred to the inner mitochondrial membrane to continue cardiolipin synthesis. Fourth, magnesium-dependent phosphatidate cytidylyltransferase catalyzes the conversion of PA into CDP-diacylglycerol. Fifth, CDP-diacylglycerol--glycerol-3-phosphate 3-phosphatidyltransferase synthesizes phosphatidylglycerophosphate (PGP). Sixth, phosphatidylglycerophosphatase and protein-tyrosine phosphatase dephosphorylates PGP to form phosphatidylglycerol (PG). Last, cardiolipin synthase catalyzes the synthesis of cardiolipin by transferring a phosphatidyl group from a second CDP-diacylglycerol to PG. It requires a divalent metal cation cofactor.

Reactions among these elements:
1. Dihydroxyacetone phosphate + NADH => Glycerol 3-phosphate + NAD; enzyme: Glycerol-3-phosphate dehydrogenase [NAD(+)], cytoplasmic (GPD1)
2. Lauroyl-CoA + Glycerol 3-phosphate => Coenzyme A + LysoPA(12:0/0:0); enzyme: Glycerol-3-phosphate acyltransferase (GPAM), glycerol-3-phosphate acyltransferase

Proteins:
Glycerol-3-phosphate dehydrogenase [NAD(+)], cytoplasmic (GPD1, P21695); 1-Acyl-sn-glycerol-3-phosphate acyltransferase epsilon (AGPAT5, Q9NUQ2); Phosphatidate cytidylyltransferase 2 (CDS2, O95674); CDP-diacylglycerol--glycerol-3-phosphate 3-phosphatidyltransferase, mitochondrial (PGS1, Q32NB8); Phosphatidylglycerophosphatase and protein-tyrosine phosphatase 1 (PTPMT1, Q8WUK0); Cardiolipin synthase (CRLS1, Q9UJA2); Glycerol-3-phosphate acyltransferase

Genes in the diagram:
GPAM

Metabolites:
CDP-DG(a-13:0/i-17:0); Coenzyme A; Cytidine monophosphate; Cytidine triphosphate; Dihydroxyacetone phosphate; Glycerol 3-phosphate; Hydrogen Ion; Isododecanoyl-CoA; Lauroyl-CoA; LysoPA(12:0/0:0); NAD; NADH; PG(16:0/16:0); Phosphate; Pyrophosphate; Water

References:
PMID 16678169, PMID 21173190, PMID 22409430, PMID 16460752, PMID 24549054, PMID 7772607, PMID 14702039, PMID 17974005